P2_D5 (Mvgnu/glyclact): Tyrosine metabolism
Organism: an organism or community that the file does not name
3 reactions and 3 genes.
The model file names no subsystems; reactions are grouped by the subsystem or pathway that their identifiers have in BiGG, VMH, KEGG or MetaCyc, so a group may be only a fragment of its pathway.

reaction | equation | compartment | EC | gene rule | PMID
HGNTOR: Homogentisateoxygen 1 2 oxidoreductase  decyclizing | Homogentisate + O2 => 4 Maleylacetoacetate + H+ | cytosol | 1.13.11.5 | - | -
MACACI: Maleylacetoacetate isomerase | 4 Maleylacetoacetate => 4 Fumarylacetoacetate | cytosol | 5.2.1.2 | NAIGPMMC_00484 or NAIGPMMC_01657 or NAIGPMMC_01863 | -
FUMAC: Fumarylacetoacetase | 4 Fumarylacetoacetate + H2O => Acetoacetate + Fumarate + H+ | cytosol | 3.7.1.2 | - | -

Genes: NAIGPMMC_00484, NAIGPMMC_01657, NAIGPMMC_01863